The Consensus Genome-Scale Metabolic Model of Yeast (hongzhonglu/digital_cell_course): N-glycan biosynthesis
Organism: Saccharomyces cerevisiae S288C
18 reactions and 25 genes.

- beta-D-mannosyldiacetylchitobiosyldiphosphodolichol + GDP-alpha-D-mannose + H+ => alpha-D-mannosyl-beta-D-mannosyldiacetylchitobiosyldiphosphodolichol + GDP in the Golgi. alpha 1,2-mannosyltransferase (EC 2.4.1.-), encoded by KTR4 [YBR199W] or KTR3 [YBR205W] or KRE2 [YDR483W] or YUR1 [YJL139C] or KTR2 [YKR061W] or KTR5 [YNL029C] or KTR1 [YOR099W] or KTR6 [YPL053C]. PMID 14752117, 21623372, 8631921, 9020857. model.S(604,171) curated (PR #222)
- CTP + dolichol + H+ => CDP + dolichyl phosphate in the cytoplasm. dolichol kinase (EC 2.7.1.108), encoded by SEC59 [YMR013C]. model.S(601,317) curated (PR #222)
- dolichyl phosphate [cytoplasm] + GDP-alpha-D-mannose [cytoplasm] => dolichyl D-mannosyl phosphate [endoplasmic reticulum] + GDP [cytoplasm] + H+ [cytoplasm]. dolichyl-phosphate D-mannosyltransferase (EC 2.4.1.83), encoded by DPM1 [YPR183W]. model.S(601,318) curated (PR #222)
- dolichyl D-mannosyl phosphate => dolichyl phosphate + mannan in the endoplasmic reticulum. dolichyl-phosphate-mannose--protein mannosyltransferase (EC 2.4.1.109), encoded by (PMT2 [YAL023C] and PMT1 [YDL095W]) or PMT5 [YDL093W] or PMT4 [YJR143C] or PMT3 [YOR321W]. model.S(602,319) curated (PR #222)
- H+ + Dolichyl beta-D-glucosyl phosphate + G10599 <=> dolichyl phosphate + G00008 in the endoplasmic reticulum. dolichyl beta-D-glucosyl phosphate:D-Glc-alpha-(1->3)-D-Glc-alpha-(1->3)-D-Man-alpha-(1->2)-D-Man-alpha-(1->2)-D-Man-alpha-(1->3)-[D-Man-alpha-(1->2)-D-Man-alpha-(1->3)-[D-Man-alpha-(1->2)-D-Man-alpha-(1->6)]-D-Man-alpha-(1->6)]-D-Man-beta-(1->4)-D-GlcNAc-beta-(1->4)-D-GlcNAc-diphosphodolichol alpha-1,2-glucosyltransferase (EC 2.4.1.256), encoded by DIE2 [YGR227W]. added after new annotation (PR #142) | model.S(602,3618) curated (PR #222)
- dolichyl D-mannosyl phosphate + G10595 <=> dolichyl phosphate + G10596 in the endoplasmic reticulum. Alpha-1,2-mannosyltransferase ALG9 (EC 2.4.1.259) (EC 2.4.1.261) (Asparagine-linked glycosylation protein 9) (Dol-P-Man:Man(6)GlcNAc(2)-PP-Dol alpha-1,2-mannosyltransferase) (Dol-P-Man:Man(8)GlcNAc(2)-PP-Dol alpha-1,2-mannosyltransferase), encoded by ALG9 [YNL219C]. added after new annotation (PR #142) | model.S(602,3674) curated (PR #222)
- dolichyl D-mannosyl phosphate + G10597 <=> dolichyl phosphate + G00007 in the endoplasmic reticulum. Alpha-1,2-mannosyltransferase ALG9 (EC 2.4.1.259) (EC 2.4.1.261) (Asparagine-linked glycosylation protein 9) (Dol-P-Man:Man(6)GlcNAc(2)-PP-Dol alpha-1,2-mannosyltransferase) (Dol-P-Man:Man(8)GlcNAc(2)-PP-Dol alpha-1,2-mannosyltransferase), encoded by ALG9 [YNL219C]. added after new annotation (PR #142)
- dolichyl D-mannosyl phosphate + G10596 <=> dolichyl phosphate + G10597 in the endoplasmic reticulum. Dol-P-Man:Man(7)GlcNAc(2)-PP-Dol alpha-1,6-mannosyltransferase (EC 2.4.1.260) (Asparagine-linked glycosylation protein 12) (Dolichyl-P-Man:Man(7)GlcNAc(2)-PP-dolichyl-alpha-1,6-mannosyltransferase) (Extracellular mutant protein 39) (Mannosyltransferase ALG12), encoded by ALG12 [YNR030W]. added after new annotation (PR #142)
- H+ + Dolichyl beta-D-glucosyl phosphate + G00007 <=> dolichyl phosphate + G10598 in the endoplasmic reticulum. dolichyl beta-D-glucosyl phosphate:D-Man-alpha-(1->2)-D-Man-alpha-(1->2)-D-Man-alpha-(1->3)-[D-Man-alpha-(1->2)-D-Man-alpha-(1->3)-[D-Man-alpha-(1->2)-D-Man-alpha-(1->6)]-D-Man-alpha-(1->6)]-D-Man-beta-(1->4)-D-GlcNAc-beta-(1->4)-D-GlcNAc-diphosphodolichol alpha-1,3-glucosyltransferase (EC 2.4.1.267), encoded by ALG6 [YOR002W]. added after new annotation (PR #142) | model.S(602,3681) curated (PR #222)
- H+ + Dolichyl beta-D-glucosyl phosphate + G10598 <=> dolichyl phosphate + G10599 in the endoplasmic reticulum. dolichyl beta-D-glucosyl phosphate:D-Glc-alpha-(1->3)-D-Man-alpha-(1->2)-D-Man-alpha-(1->2)-D-Man-alpha-(1->3)-[D-Man-alpha-(1->2)-D-Man-alpha-(1->3)-[D-Man-alpha-(1->2)-D-Man-alpha-(1->6)]-D-Man-alpha-(1->6)]-D-Man-beta-(1->4)-D-GlcNAc-beta-(1->4)-D-GlcNAc-diphosphodolichol alpha-1,3-glucosyltransferase (EC 2.4.1.265), encoded by ALG8 [YOR067C]. added after new annotation (PR #142) | model.S(602,3682) curated (PR #222)
- H2O + G00009 <=> G00171 + D-glucose in the endoplasmic reticulum. Mannosyl-oligosaccharide glucosidase (EC 3.2.1.106) (Processing A-glucosidase I) (Glucosidase I), encoded by CWH41 [YGL027C]. added after new annotation (PR #142)
- H2O + G00171 <=> D-glucose + G00010 in the endoplasmic reticulum. Glucosidase 2 subunit alpha (EC 3.2.1.84) (Alpha-glucosidase II subunit alpha) (Glucosidase II subunit alpha) (Reversal of TOR2 lethality protein 2), encoded by ROT2 [YBR229C]. added after new annotation (PR #142)
- H2O + G00010 <=> D-glucose + G00011 in the endoplasmic reticulum. Glucosidase 2 subunit alpha (EC 3.2.1.84) (Alpha-glucosidase II subunit alpha) (Glucosidase II subunit alpha) (Reversal of TOR2 lethality protein 2), encoded by ROT2 [YBR229C]. added after new annotation (PR #142)
- GDP-alpha-D-mannose + G10694 <=> H+ + GDP + G01813 in the endoplasmic reticulum. Initiation-specific alpha-1,6-mannosyltransferase (EC 2.4.1.232) (Outer chain elongation protein 1), encoded by OCH1 [YGL038C]. added after new annotation (PR #142)
- GDP-alpha-D-mannose + G00003 <=> H+ + GDP + G00004 in the endoplasmic reticulum. Alpha-1,3/1,6-mannosyltransferase ALG2 (EC 2.4.1.132) (EC 2.4.1.257) (Asparagine-linked glycosylation protein 2) (GDP-Man:Man(1)GlcNAc(2)-PP-Dol alpha-1,3-mannosyltransferase) (GDP-Man:Man(1)GlcNAc(2)-PP-dolichol mannosyltransferase) (GDP-Man:Man(2)GlcNAc(2)-PP-Dol alpha-1,6-mannosyltransferase), encoded by ALG2 [YGL065C]. added after new annotation (PR #142)
- GDP-alpha-D-mannose + G00004 <=> H+ + GDP + G00005 in the endoplasmic reticulum. GDP-D-mannose:D-Man-alpha-(1->3)-D-Man-beta-(1->4)-D-GlcNAc-beta-(1->4)-D-GlcNAc-diphosphodolichol alpha-6-mannosyltransferase (EC 2.4.1.132, 2.4.1.257), encoded by ALG2 [YGL065C]. added after new annotation (PR #142)
- 2 GDP-alpha-D-mannose + G00005 <=> 2 H+ + 2 GDP + G10526 in the endoplasmic reticulum. GDP-mannose:glycolipid 1,2-alpha-D-mannosyltransferase (EC 2.4.1.131), encoded by ALG11 [YNL048W]. added after new annotation (PR #142)
- 2 GDP-alpha-D-mannose + G10526 <=> 2 H+ + 2 GDP + G00006 in the endoplasmic reticulum. GDP-mannose:glycolipid 1,2-alpha-D-mannosyltransferase (EC 2.4.1.131), encoded by ALG11 [YNL048W]. added after new annotation (PR #142)

Genes: KTR4, KTR3, KRE2, YUR1, KTR2, KTR5, KTR1, KTR6, SEC59, DPM1, PMT2, PMT1, PMT5, PMT4, PMT3, ROT2, CWH41, OCH1, ALG2, DIE2, ALG11, ALG9, ALG12, ALG6, ALG8